Cardiolipin Biosynthesis CL(14:0/22:5(7Z,10Z,13Z,16Z,19Z)/16:1(9Z)/20:5(5Z,8Z,11Z,14Z,17Z)) (SMP0661692)

Organism: Rattus norvegicus
Category: Metabolite Pathway / Metabolic

Description
Cardiolipin (CL) is an important component of the inner mitochondrial membrane where it constitutes about 20% of the total lipid composition. It is essential for the optimal function of numerous enzymes that are involved in mitochondrial energy metabolism (Wikipedia). Cardiolipin biosynthesis occurs mainly in the mitochondria, but there also exists an alternative synthesis route for CDP-diacylglycerol that takes place in the endoplasmic reticulum. This second route may supplement this pathway. All membrane-localized enzymes are coloured dark green in the image. First, dihydroxyacetone phosphate (or glycerone phosphate) from glycolysis is used by the cytosolic enzyme glycerol-3-phosphate dehydrogenase [NAD(+)] to synthesize sn-glycerol 3-phosphate. Second, the mitochondrial outer membrane enzyme glycerol-3-phosphate acyltransferase esterifies an acyl-group to the sn-1 position of sn-glycerol 3-phosphate to form 1-acyl-sn-glycerol 3-phosphate (lysophosphatidic acid or LPA). Third, the enzyme 1-acyl-sn-glycerol-3-phosphate acyltransferase converts LPA into phosphatidic acid (PA or 1,2-diacyl-sn-glycerol 3-phosphate) by esterifying an acyl-group to the sn-2 position of the glycerol backbone. PA is then transferred to the inner mitochondrial membrane to continue cardiolipin synthesis. Fourth, magnesium-dependent phosphatidate cytidylyltransferase catalyzes the conversion of PA into CDP-diacylglycerol. Fifth, CDP-diacylglycerol--glycerol-3-phosphate 3-phosphatidyltransferase synthesizes phosphatidylglycerophosphate (PGP). Sixth, phosphatidylglycerophosphatase and protein-tyrosine phosphatase dephosphorylates PGP to form phosphatidylglycerol (PG). Last, cardiolipin synthase catalyzes the synthesis of cardiolipin by transferring a phosphatidyl group from a second CDP-diacylglycerol to PG. It requires a divalent metal cation cofactor.

References
PMID 15057822, PMID 22673903, PMID 15489334, PMID 15632090